Transport, periplasmatic in Escherichia coli XH001 (part 2 of 6)
Subsystem of AGORA2 Escherichia coli XH001, a genome-scale metabolic model of Escherichia coli XH001, version 2.01. It holds 1140 reactions.

177. L-alanyl-L-aspartate diffusion extracellular to periplasm (ALAASPtex)
   L-alanyl-L-aspartate [extracellular space] <-> L-alanyl-L-aspartate [periplasm]

178. L-alanyl-L-aspartate transport via ABC system, periplasmatic (ALAASPabcpp)
   L-alanyl-L-aspartate [periplasm] + ATP [cytosol] + H2O [cytosol] -> ADP [cytosol] + L-alanyl-L-aspartate [cytosol] + H+ [cytosol] + phosphate [cytosol]

179. L-alanyl-L-glutamine diffusion extracellular to periplasm (ALAGLNtex)
   L-alanyl-L-glutamine [extracellular space] <-> L-alanyl-L-glutamine [periplasm]

180. L-alanyl-L-glutamine transport via ABC system, periplasmatic (ALAGLNabcpp)
   L-alanyl-L-glutamine [periplasm] + ATP [cytosol] + H2O [cytosol] -> ADP [cytosol] + L-alanyl-L-glutamine [cytosol] + H+ [cytosol] + phosphate [cytosol]

181. L-alanyl-L-glutamate diffusion extracellular to periplasm (ALAGLUtex)
   L-alanyl-L-glutamate [extracellular space] <-> L-alanyl-L-glutamate [periplasm]

182. L-alanyl-L-glutamate transport via ABC system, periplasmatic (ALAGLUabcpp)
   L-alanyl-L-glutamate [periplasm] + ATP [cytosol] + H2O [cytosol] -> ADP [cytosol] + L-alanyl-L-glutamate [cytosol] + H+ [cytosol] + phosphate [cytosol]

183. L-alanylglycine diffusion extracellular to periplasm (ALAGLYtex)
   L-alanylglycine [extracellular space] <-> L-alanylglycine [periplasm]

184. L-alanylglycine transport via ABC system, periplasmatic (ALAGLYabcpp)
   L-alanylglycine [periplasm] + ATP [cytosol] + H2O [cytosol] -> ADP [cytosol] + L-alanylglycine [cytosol] + H+ [cytosol] + phosphate [cytosol]

185. L-alanyl-L-histidine diffusion extracellular to periplasm (ALAHIStex)
   L-alanyl-L-histidine [extracellular space] <-> L-alanyl-L-histidine [periplasm]

186. L-alanyl-L-histidine transport via ABC system, periplasmatic (ALAHISabcpp)
   L-alanyl-L-histidine [periplasm] + ATP [cytosol] + H2O [cytosol] -> ADP [cytosol] + L-alanyl-L-histidine [cytosol] + H+ [cytosol] + phosphate [cytosol]

187. L-alanyl-L-leucine diffusion extracellular to periplasm (ALALEUtex)
   L-alanyl-L-leucine [extracellular space] <-> L-alanyl-L-leucine [periplasm]

188. L-alanyl-L-leucine transport via ABC system, periplasmatic (ALALEUabcpp)
   L-alanyl-L-leucine [periplasm] + ATP [cytosol] + H2O [cytosol] -> ADP [cytosol] + L-alanyl-L-leucine [cytosol] + H+ [cytosol] + phosphate [cytosol]

189. L-alanyl-L-threonine diffusion extracellular to periplasm (ALATHRtex)
   L-alanyl-L-threonine [extracellular space] <-> L-alanyl-L-threonine [periplasm]

190. L-alanyl-L-threonine transport via ABC system, periplasmatic (ALATHRabcpp)
   L-alanyl-L-threonine [periplasm] + ATP [cytosol] + H2O [cytosol] -> ADP [cytosol] + L-alanyl-L-threonine [cytosol] + H+ [cytosol] + phosphate [cytosol]

191. D-alanine diffusion extracellular to periplasm (ALA_Dtex)
   D-alanine [extracellular space] <-> D-alanine [periplasm]

192. D-Alanine Transport via Proton Symport, periplasmatic (DALAt2rpp)
   D-alanine [periplasm] + H+ [periplasm] <-> D-alanine [cytosol] + H+ [cytosol]

193. L-alanine diffusion extracellular to periplasm (ALA_Ltex)
   L-alanine [extracellular space] <-> L-alanine [periplasm]

194. Transport of Alanine via Pat4, periplasmatic (ALAPAT4tepp)
   L-alanine [periplasm] <-> L-alanine [cytosol]

195. L-alanine transport in via proton symport, periplasmatic (ALAt2pp)
   L-alanine [periplasm] + H+ [periplasm] -> L-alanine [cytosol] + H+ [cytosol]

196. Allantoin diffusion extracellular to periplasm (ALLTNtex)
   Allantoin [extracellular space] <-> Allantoin [periplasm]

197. Allatoin transport in via proton symport, periplasmatic (ALLTNt2rpp)
   Allantoin [periplasm] + H+ [periplasm] <-> Allantoin [cytosol] + H+ [cytosol]

198. 4-Hydroxyalprazolam Glucuronide diffusion extracellular to periplasm (ALPZ_4OH_GLCtex)
   4-Hydroxyalprazolam Glucuronide [extracellular space] <-> 4-Hydroxyalprazolam Glucuronide [periplasm]

199. Glucuronate transport in via proton symport 4-Hydroxyalprazolam Glucuronide, periplasmatic (ALPZ_4OH_GLCt2pp)
   4-Hydroxyalprazolam Glucuronide [periplasm] + H+ [periplasm] -> 4-Hydroxyalprazolam Glucuronide [cytosol] + H+ [cytosol]

200. beta-glucuronidase reaction product export 4-Hydroxyalprazolam, periplasmatic (ALPZ_4OHtepp)
   4-Hydroxyalprazolam [cytosol] -> 4-Hydroxyalprazolam [periplasm]

201. 4-Hydroxyalprazolam diffusion extracellular to periplasm (ALPZ_4OHtex)
   4-Hydroxyalprazolam [extracellular space] <-> 4-Hydroxyalprazolam [periplasm]

202. Alpha-Hydroxyalprazolam Glucuronide diffusion extracellular to periplasm (ALPZ_AOH_GLCtex)
   Alpha-Hydroxyalprazolam Glucuronide [extracellular space] <-> Alpha-Hydroxyalprazolam Glucuronide [periplasm]

203. Glucuronate transport in via proton symport Alpha-Hydroxyalprazolam Glucuronide, periplasmatic (ALPZ_AOH_GLCt2pp)
   Alpha-Hydroxyalprazolam Glucuronide [periplasm] + H+ [periplasm] -> Alpha-Hydroxyalprazolam Glucuronide [cytosol] + H+ [cytosol]

204. beta-glucuronidase reaction product export Alpha-Hydroxyalprazolam, periplasmatic (ALPZ_AOHtepp)
   Alpha-Hydroxyalprazolam [cytosol] -> Alpha-Hydroxyalprazolam [periplasm]

205. Alpha-Hydroxyalprazolam diffusion extracellular to periplasm (ALPZ_AOHtex)
   Alpha-Hydroxyalprazolam [extracellular space] <-> Alpha-Hydroxyalprazolam [periplasm]

206. Desmethylalfentanil Glucuronide (AM14 Glucuronide) diffusion extracellular to periplasm (AM14_GLCtex)
   Desmethylalfentanil Glucuronide (AM14 Glucuronide) [extracellular space] <-> Desmethylalfentanil Glucuronide (AM14 Glucuronide) [periplasm]

207. Glucuronate transport in via proton symport Desmethylalfentanil Glucuronide (AM14 Glucuronide), periplasmatic (AM14_GLCt2pp)
   Desmethylalfentanil Glucuronide (AM14 Glucuronide) [periplasm] + H+ [periplasm] -> Desmethylalfentanil Glucuronide (AM14 Glucuronide) [cytosol] + H+ [cytosol]

208. beta-glucuronidase reaction product export Desmethylalfentanil (AM14), periplasmatic (AM14tepp)
   Desmethylalfentanil (AM14) [cytosol] -> Desmethylalfentanil (AM14) [periplasm]

209. Desmethylalfentanil (AM14) diffusion extracellular to periplasm (AM14tex)
   Desmethylalfentanil (AM14) [extracellular space] <-> Desmethylalfentanil (AM14) [periplasm]

210. beta-glucuronidase reaction product export AM1c (cyclosporine), periplasmatic (AM1CCStepp)
   AM1c (cyclosporine) [cytosol] -> AM1c (cyclosporine) [periplasm]

211. AM1c (cyclosporine) diffusion extracellular to periplasm (AM1CCStex)
   AM1c (cyclosporine) [extracellular space] <-> AM1c (cyclosporine) [periplasm]

212. AM1c-glucuronide (cyclosporine) diffusion extracellular to periplasm (AM1CGLCtex)
   AM1c-glucuronide (cyclosporine) [extracellular space] <-> AM1c-glucuronide (cyclosporine) [periplasm]

213. Glucuronate transport in via proton symport AM1c-glucuronide (cyclosporine), periplasmatic (AM1CGLCt2pp)
   AM1c-glucuronide (cyclosporine) [periplasm] + H+ [periplasm] -> AM1c-glucuronide (cyclosporine) [cytosol] + H+ [cytosol]

214. N-(4-Hydroxyphenyl)Propanamide Glucuronide (AM5 Glucuronide) diffusion extracellular to periplasm (AM5_GLCtex)
   N-(4-Hydroxyphenyl)Propanamide Glucuronide (AM5 Glucuronide) [extracellular space] <-> N-(4-Hydroxyphenyl)Propanamide Glucuronide (AM5 Glucuronide) [periplasm]

215. Glucuronate transport in via proton symport N-(4-Hydroxyphenyl)Propanamide Glucuronide (AM5 Glucuronide), periplasmatic (AM5_GLCt2pp)
   N-(4-Hydroxyphenyl)Propanamide Glucuronide (AM5 Glucuronide) [periplasm] + H+ [periplasm] -> N-(4-Hydroxyphenyl)Propanamide Glucuronide (AM5 Glucuronide) [cytosol] + H+ [cytosol]

216. beta-glucuronidase reaction product export N-(4-Hydroxyphenyl)Propanamide (AM5), periplasmatic (AM5tepp)
   N-(4-Hydroxyphenyl)Propanamide (AM5) [cytosol] -> N-(4-Hydroxyphenyl)Propanamide (AM5) [periplasm]

217. N-(4-Hydroxyphenyl)Propanamide (AM5) diffusion extracellular to periplasm (AM5tex)
   N-(4-Hydroxyphenyl)Propanamide (AM5) [extracellular space] <-> N-(4-Hydroxyphenyl)Propanamide (AM5) [periplasm]

218. Desmethylnoralfentanil Glucuronide (AM6 Glucuronide) diffusion extracellular to periplasm (AM6_GLCtex)
   Desmethylnoralfentanil Glucuronide (AM6 Glucuronide) [extracellular space] <-> Desmethylnoralfentanil Glucuronide (AM6 Glucuronide) [periplasm]

219. Glucuronate transport in via proton symport Desmethylnoralfentanil Glucuronide (AM6 Glucuronide), periplasmatic (AM6_GLCt2pp)
   Desmethylnoralfentanil Glucuronide (AM6 Glucuronide) [periplasm] + H+ [periplasm] -> Desmethylnoralfentanil Glucuronide (AM6 Glucuronide) [cytosol] + H+ [cytosol]

220. beta-glucuronidase reaction product export Desmethylnoralfentanil (AM6), periplasmatic (AM6tepp)
   Desmethylnoralfentanil (AM6) [cytosol] -> Desmethylnoralfentanil (AM6) [periplasm]

221. Desmethylnoralfentanil (AM6) diffusion extracellular to periplasm (AM6tex)
   Desmethylnoralfentanil (AM6) [extracellular space] <-> Desmethylnoralfentanil (AM6) [periplasm]

222. Carboxylamiodarone Glucuronide (M19) diffusion extracellular to periplasm (AMIO_C_GLCtex)
   Carboxylamiodarone Glucuronide (M19) [extracellular space] <-> Carboxylamiodarone Glucuronide (M19) [periplasm]

223. Glucuronate transport in via proton symport Carboxylamiodarone Glucuronide (M19), periplasmatic (AMIO_C_GLCt2pp)
   Carboxylamiodarone Glucuronide (M19) [periplasm] + H+ [periplasm] -> Carboxylamiodarone Glucuronide (M19) [cytosol] + H+ [cytosol]

224. beta-glucuronidase reaction product export Carboxylamiodarone (M12), periplasmatic (AMIO_Ctepp)
   Carboxylamiodarone (M12) [cytosol] -> Carboxylamiodarone (M12) [periplasm]

225. Carboxylamiodarone (M12) diffusion extracellular to periplasm (AMIO_Ctex)
   Carboxylamiodarone (M12) [extracellular space] <-> Carboxylamiodarone (M12) [periplasm]

226. Amiodarone Glucuronide (M16) diffusion extracellular to periplasm (AMIO_GLCtex)
   Amiodarone Glucuronide (M16) [extracellular space] <-> Amiodarone Glucuronide (M16) [periplasm]

227. Glucuronate transport in via proton symport Amiodarone Glucuronide (M16), periplasmatic (AMIO_GLCt2pp)
   Amiodarone Glucuronide (M16) [periplasm] + H+ [periplasm] -> Amiodarone Glucuronide (M16) [cytosol] + H+ [cytosol]

228. beta-glucuronidase reaction product export Amiodarone, periplasmatic (AMIOtepp)
   Amiodarone [cytosol] -> Amiodarone [periplasm]

229. Amiodarone diffusion extracellular to periplasm (AMIOtex)
   Amiodarone [extracellular space] <-> Amiodarone [periplasm]

230. Amantadine M6 Glucuronide diffusion extracellular to periplasm (AMNTD_M6_GLCtex)
   Amantadine M6 Glucuronide [extracellular space] <-> Amantadine M6 Glucuronide [periplasm]

231. Glucuronate transport in via proton symport Amantadine M6 Glucuronide, periplasmatic (AMNTD_M6_GLCt2pp)
   Amantadine M6 Glucuronide [periplasm] + H+ [periplasm] -> Amantadine M6 Glucuronide [cytosol] + H+ [cytosol]

232. beta-glucuronidase reaction product export Oxidation Product Of M3 M6, periplasmatic (AMNTD_M6tepp)
   Oxidation Product Of M3 M6 [cytosol] -> Oxidation Product Of M3 M6 [periplasm]

233. Oxidation Product Of M3 M6 diffusion extracellular to periplasm (AMNTD_M6tex)
   Oxidation Product Of M3 M6 [extracellular space] <-> Oxidation Product Of M3 M6 [periplasm]

234. 4-Aminobenzoylglycine Glucuronide diffusion extracellular to periplasm (AMN_B_GLY_GLCtex)
   4-Aminobenzoylglycine Glucuronide [extracellular space] <-> 4-Aminobenzoylglycine Glucuronide [periplasm]

235. Glucuronate transport in via proton symport 4-Aminobenzoylglycine Glucuronide, periplasmatic (AMN_B_GLY_GLCt2pp)
   4-Aminobenzoylglycine Glucuronide [periplasm] + H+ [periplasm] -> 4-Aminobenzoylglycine Glucuronide [cytosol] + H+ [cytosol]

236. beta-glucuronidase reaction product export 4-Aminobenzoylglycine, periplasmatic (AMN_B_GLYtepp)
   4-Aminobenzoylglycine [cytosol] -> 4-Aminobenzoylglycine [periplasm]

237. 4-Aminobenzoylglycine diffusion extracellular to periplasm (AMN_B_GLYtex)
   4-Aminobenzoylglycine [extracellular space] <-> 4-Aminobenzoylglycine [periplasm]

238. 7-Amino Nitrozepam diffusion extracellular to periplasm (ANZPtex)
   7-Amino Nitrozepam [extracellular space] <-> 7-Amino Nitrozepam [periplasm]

239. L-arabinose diffusion extracellular to periplasm (ARAB_Ltex)
   L-arabinose [extracellular space] <-> L-arabinose [periplasm]

240. L-arabinose transport via ABC system, periplasmatic (ARBabcpp), EC 3.6.3.17
   L-arabinose [periplasm] + ATP [cytosol] + H2O [cytosol] -> ADP [cytosol] + L-arabinose [cytosol] + H+ [cytosol] + phosphate [cytosol]

241. Arbutin diffusion extracellular to periplasm (ARBTtex)
   Arbutin [extracellular space] <-> Arbutin [periplasm]

242. arbutin transport via PEP:Pyr PTS, periplasmatic (ARBTptspp)
   Arbutin [periplasm] + Phosphoenolpyruvate [cytosol] -> Arbutin 6-phosphate [cytosol] + Pyruvate [cytosol]

243. L-arginine diffusion extracellular to periplasm (ARG_Ltex)
   L-arginine [extracellular space] <-> L-arginine [periplasm]

244. Y+Lat2 Utilized Transport, periplasmatic (r1667pp)
   L-arginine [periplasm] + Ornithine [cytosol] <-> L-arginine [cytosol] + Ornithine [periplasm]

245. ornithine transport via ABC system, periplasmatic (ORNabcpp), EC 3.6.3.21
   ATP [cytosol] + H2O [cytosol] + Ornithine [periplasm] -> ADP [cytosol] + H+ [cytosol] + Ornithine [cytosol] + phosphate [cytosol]

246. putrescine/ornithine antiporter, periplasmatic (PTRCORNt7pp)
   Ornithine [cytosol] + Putrescine [periplasm] <-> Ornithine [periplasm] + Putrescine [cytosol]

247. Ornithine diffusion extracellular to periplasm (ORNtex)
   Ornithine [extracellular space] <-> Ornithine [periplasm]

248. putrescine excretion (cytosol to extracellular), periplasmatic (PTRCtex2pp)
   Putrescine [cytosol] -> Putrescine [periplasm]

249. Putrescine-ABC transport, periplasmatic (PTRCabcpp), EC 3.6.3.31
   ATP [cytosol] + H2O [cytosol] + Putrescine [periplasm] -> ADP [cytosol] + H+ [cytosol] + phosphate [cytosol] + Putrescine [cytosol]

250. putrescine transport in via proton symport, periplasmatic (PTRCt2pp)
   H+ [periplasm] + Putrescine [periplasm] -> H+ [cytosol] + Putrescine [cytosol]

251. Putrescine diffusion extracellular to periplasm (PTRCtex)
   Putrescine [extracellular space] <-> Putrescine [periplasm]

252. L-asparagine diffusion extracellular to periplasm (ASN_Ltex)
   L-asparagine [extracellular space] <-> L-asparagine [periplasm]

253. L-asparagine reversible transport via proton symport, periplasmatic (ASNt2rpp)
   L-asparagine [periplasm] + H+ [periplasm] <-> L-asparagine [cytosol] + H+ [cytosol]

254. arsenite diffusion extracellular to periplasm (ASO3tex)
   arsenite [extracellular space] <-> arsenite [periplasm]

255. arsenite transport via diffusion, periplasmatic (ASO3tpp)
   arsenite [periplasm] <-> arsenite [cytosol]

256. arsenate diffusion extracellular to periplasm (ASO4tex)
   arsenate [extracellular space] <-> arsenate [periplasm]

257. Arsenate transport via permease, periplasmatic (ASO4tpp)
   arsenate [periplasm] <-> arsenate [cytosol]

258. L-aspartate diffusion extracellular to periplasm (ASP_Ltex)
   L-aspartate [extracellular space] <-> L-aspartate [periplasm]

259. L-aspartate transport via ABC system, periplasmatic (ASPabcpp), EC 3.6.3.21
   L-aspartate [periplasm] + ATP [cytosol] + H2O [cytosol] -> ADP [cytosol] + L-aspartate [cytosol] + H+ [cytosol] + phosphate [cytosol]

260. Aspartate transport via proton symport (2 H) irreversible, periplasmatic (ASPt2_2ipp)
   L-aspartate [periplasm] + 2 H+ [periplasm] -> L-aspartate [cytosol] + 2 H+ [cytosol]

261. L-asparate transport via proton symport (3 H), periplasmatic (ASPt2_3pp)
   L-aspartate [periplasm] + 3 H+ [periplasm] -> L-aspartate [cytosol] + 3 H+ [cytosol]

262. beta-glucuronidase reaction product export atorvastatin-acid, periplasmatic (ATVACIDtepp)
   atorvastatin-acid [cytosol] -> atorvastatin-acid [periplasm]

263. atorvastatin-acid diffusion extracellular to periplasm (ATVACIDtex)
   atorvastatin-acid [extracellular space] <-> atorvastatin-acid [periplasm]

264. atorvastatin-acyl-glucuronide / G2 diffusion extracellular to periplasm (ATVACYLGLUCtex)
   atorvastatin-acyl-glucuronide / G2 [extracellular space] <-> atorvastatin-acyl-glucuronide / G2 [periplasm]

265. Glucuronate transport in via proton symport atorvastatin-acyl-glucuronide / G2, periplasmatic (ATVACYLGLUCt2pp)
   atorvastatin-acyl-glucuronide / G2 [periplasm] + H+ [periplasm] -> atorvastatin-acyl-glucuronide / G2 [cytosol] + H+ [cytosol]

266. atorvastatin-ether-glucuronide -G1 diffusion extracellular to periplasm (ATVETHGLUCtex)
   atorvastatin-ether-glucuronide -G1 [extracellular space] <-> atorvastatin-ether-glucuronide -G1 [periplasm]

267. Glucuronate transport in via proton symport atorvastatin-ether-glucuronide -G1, periplasmatic (ATVETHGLUCt2pp)
   atorvastatin-ether-glucuronide -G1 [periplasm] + H+ [periplasm] -> atorvastatin-ether-glucuronide -G1 [cytosol] + H+ [cytosol]

268. atorvastatin-lactone-ether-glucuronide / G3 diffusion extracellular to periplasm (ATVLACGLUCtex)
   atorvastatin-lactone-ether-glucuronide / G3 [extracellular space] <-> atorvastatin-lactone-ether-glucuronide / G3 [periplasm]

269. Glucuronate transport in via proton symport atorvastatin-lactone-ether-glucuronide / G3, periplasmatic (ATVLACGLUCt2pp)
   atorvastatin-lactone-ether-glucuronide / G3 [periplasm] + H+ [periplasm] -> atorvastatin-lactone-ether-glucuronide / G3 [cytosol] + H+ [cytosol]

270. beta-glucuronidase reaction product export atorvastatin-lactone, periplasmatic (ATVLACtepp)
   atorvastatin-lactone [cytosol] -> atorvastatin-lactone [periplasm]

271. atorvastatin-lactone diffusion extracellular to periplasm (ATVLACtex)
   atorvastatin-lactone [extracellular space] <-> atorvastatin-lactone [periplasm]

272. Bis-(P-Hydroxy-Phenyl)-Pyridyl-2-Methane Glucuronide diffusion extracellular to periplasm (BHPM_GLCtex)
   Bis-(P-Hydroxy-Phenyl)-Pyridyl-2-Methane Glucuronide [extracellular space] <-> Bis-(P-Hydroxy-Phenyl)-Pyridyl-2-Methane Glucuronide [periplasm]

273. Glucuronate transport in via proton symport Bis-(P-Hydroxy-Phenyl)-Pyridyl-2-Methane Glucuronide, periplasmatic (BHPM_GLCt2pp)
   Bis-(P-Hydroxy-Phenyl)-Pyridyl-2-Methane Glucuronide [periplasm] + H+ [periplasm] -> Bis-(P-Hydroxy-Phenyl)-Pyridyl-2-Methane Glucuronide [cytosol] + H+ [cytosol]

274. beta-glucuronidase reaction product export (Bis-(P-Hydroxyphenyl)-Pyridyl-2-Methane, periplasmatic (BHPMtepp)
   (Bis-(P-Hydroxyphenyl)-Pyridyl-2-Methane [cytosol] -> (Bis-(P-Hydroxyphenyl)-Pyridyl-2-Methane [periplasm]

275. (Bis-(P-Hydroxyphenyl)-Pyridyl-2-Methane diffusion extracellular to periplasm (BHPMtex)
   (Bis-(P-Hydroxyphenyl)-Pyridyl-2-Methane [extracellular space] <-> (Bis-(P-Hydroxyphenyl)-Pyridyl-2-Methane [periplasm]

276. beta-glucuronidase reaction product export BILR 355, periplasmatic (BILR_355tepp)
   BILR 355 [cytosol] -> BILR 355 [periplasm]

277. BILR 355 diffusion extracellular to periplasm (BILR_355tex)
   BILR 355 [extracellular space] <-> BILR 355 [periplasm]

278. BILR M10 diffusion extracellular to periplasm (BILR_M10tex)
   BILR M10 [extracellular space] <-> BILR M10 [periplasm]

279. Glucuronate transport in via proton symport BILR M10, periplasmatic (BILR_M10t2pp)
   BILR M10 [periplasm] + H+ [periplasm] -> BILR M10 [cytosol] + H+ [cytosol]

280. BILR M12 diffusion extracellular to periplasm (BILR_M12tex)
   BILR M12 [extracellular space] <-> BILR M12 [periplasm]

281. Glucuronate transport in via proton symport BILR M12, periplasmatic (BILR_M12t2pp)
   BILR M12 [periplasm] + H+ [periplasm] -> BILR M12 [cytosol] + H+ [cytosol]

282. beta-glucuronidase reaction product export BILR M14, periplasmatic (BILR_M14tepp)
   BILR M14 [cytosol] -> BILR M14 [periplasm]

283. BILR M14 diffusion extracellular to periplasm (BILR_M14tex)
   BILR M14 [extracellular space] <-> BILR M14 [periplasm]

284. BILR M15 diffusion extracellular to periplasm (BILR_M15tex)
   BILR M15 [extracellular space] <-> BILR M15 [periplasm]

285. Glucuronate transport in via proton symport BILR M15, periplasmatic (BILR_M15t2pp)
   BILR M15 [periplasm] + H+ [periplasm] -> BILR M15 [cytosol] + H+ [cytosol]

286. BILR M16 diffusion extracellular to periplasm (BILR_M16tex)
   BILR M16 [extracellular space] <-> BILR M16 [periplasm]

287. Glucuronate transport in via proton symport BILR M16, periplasmatic (BILR_M16t2pp)
   BILR M16 [periplasm] + H+ [periplasm] -> BILR M16 [cytosol] + H+ [cytosol]

288. beta-glucuronidase reaction product export BILR M7, periplasmatic (BILR_M7tepp)
   BILR M7 [cytosol] -> BILR M7 [periplasm]

289. BILR M7 diffusion extracellular to periplasm (BILR_M7tex)
   BILR M7 [extracellular space] <-> BILR M7 [periplasm]

290. Bosentan Glucuronide diffusion extracellular to periplasm (BSN_GLCtex)
   Bosentan Glucuronide [extracellular space] <-> Bosentan Glucuronide [periplasm]

291. Glucuronate transport in via proton symport Bosentan Glucuronide, periplasmatic (BSN_GLCt2pp)
   Bosentan Glucuronide [periplasm] + H+ [periplasm] -> Bosentan Glucuronide [cytosol] + H+ [cytosol]

292. beta-glucuronidase reaction product export Bosentan, periplasmatic (BSNtepp)
   Bosentan [cytosol] -> Bosentan [periplasm]

293. Bosentan diffusion extracellular to periplasm (BSNtex)
   Bosentan [extracellular space] <-> Bosentan [periplasm]

294. Biotin diffusion extracellular to periplasm (BTNtex)
   Biotin [extracellular space] <-> Biotin [periplasm]

295. Biotin uptake via permease (reversible), periplasmatic (BTNT5rpp)
   Biotin [periplasm] <-> Biotin [cytosol]

296. butanesulfonate diffusion extracellular to periplasm (BUTSO3tex)
   butanesulfonate [extracellular space] <-> butanesulfonate [periplasm]

297. butanesulfonate transport via ABC system, periplasmatic (BUTSO3abcpp)
   ATP [cytosol] + butanesulfonate [periplasm] + H2O [cytosol] -> ADP [cytosol] + butanesulfonate [cytosol] + H+ [cytosol] + phosphate [cytosol]

298. butyrate diffusion extracellular to periplasm (BUTtex)
   Butyrate [extracellular space] <-> Butyrate [periplasm]

299. Butyrate Transport via Proton Symport, Reversible, periplasmatic (BUTt2rpp)
   Butyrate [periplasm] + H+ [periplasm] <-> Butyrate [cytosol] + H+ [cytosol]

300. Benzamide transport via proton symport, periplasm (BZAMt2rpp)
   Benzamide [periplasm] + H+ [periplasm] <-> Benzamide [cytosol] + H+ [cytosol]

301. Benzoic Acid Glucuronide diffusion extracellular to periplasm (BZ_GLCtex)
   Benzoic Acid Glucuronide [extracellular space] <-> Benzoic Acid Glucuronide [periplasm]

302. Glucuronate transport in via proton symport Benzoic Acid Glucuronide, periplasmatic (BZ_GLCt2pp)
   Benzoic Acid Glucuronide [periplasm] + H+ [periplasm] -> Benzoic Acid Glucuronide [cytosol] + H+ [cytosol]

303. beta-glucuronidase reaction product export Benzoate, periplasmatic (BZtepp)
   benzoate [cytosol] -> benzoate [periplasm]

304. benzoate diffusion extracellular to periplasm (BZtex)
   benzoate [extracellular space] <-> benzoate [periplasm]

305. chenodeoxycholate diffusion extracellular to periplasm (C02528tex)
   chenodeoxycholate [extracellular space] <-> chenodeoxycholate [periplasm]

306. Bile acid transport, chenodeoxycholate, periplasmatic (BIACt2pp)
   chenodeoxycholate [periplasm] + H+ [periplasm] <-> chenodeoxycholate [cytosol] + H+ [cytosol]

307. calcium(2+) diffusion extracellular to periplasm (CA2tex), EC 3.6.3.8
   calcium(2+) [extracellular space] <-> calcium(2+) [periplasm]

308. Calcium transport via proton antiport, irreversible, periplasmatic (CAt4ipp)
   calcium(2+) [periplasm] + H+ [cytosol] -> calcium(2+) [cytosol] + H+ [periplasm]

309. S-carboxy ibuprofen glucuronide diffusion extracellular to periplasm (CARIBUPGLU_Stex)
   S-carboxy ibuprofen glucuronide [extracellular space] <-> S-carboxy ibuprofen glucuronide [periplasm]

310. Glucuronate transport in via proton symport (in),S-carboxy ibuprofen glucuronide, periplasmatic (CARIBUPGLU_St2pp)
   S-carboxy ibuprofen glucuronide [periplasm] + H+ [periplasm] -> S-carboxy ibuprofen glucuronide [cytosol] + H+ [cytosol]

311. beta-glucuronidase reaction product export,S-carboxy ibuprofen, periplasmatic (CARIBUP_Stepp)
   S-carboxy ibuprofen [cytosol] -> S-carboxy ibuprofen [periplasm]

312. S-carboxy ibuprofen diffusion extracellular to periplasm (CARIBUP_Stex)
   S-carboxy ibuprofen [extracellular space] <-> S-carboxy ibuprofen [periplasm]

313. Cob(I)alamin diffusion extracellular to periplasm (CBL1tex)
   Cob(I)alamin [extracellular space] <-> Cob(I)alamin [periplasm]

314. Cob(1)alamin transport via ABC system, periplasmatic (CBL1abcpp), EC 3.6.3.33
   ATP [cytosol] + Cob(I)alamin [periplasm] + H2O [cytosol] -> ADP [cytosol] + Cob(I)alamin [cytosol] + H+ [cytosol] + phosphate [cytosol]

315. Cobalamin secretion, periplasmatic (CBl1tepp)
   Cob(I)alamin [cytosol] -> Cob(I)alamin [periplasm]

316. Cob(II)alamin diffusion extracellular to periplasm (CBL2tex)
   Cob(II)alamin [extracellular space] <-> Cob(II)alamin [periplasm]

317. Cob(II)alamin transport via ABC system, periplasmatic (CBL2abcpp)
   ATP [cytosol] + Cob(II)alamin [periplasm] + H2O [cytosol] -> ADP [cytosol] + Cob(II)alamin [cytosol] + H+ [cytosol] + phosphate [cytosol]

318. Carbamazepine Glucuronide diffusion extracellular to periplasm (CBZ_GLCtex)
   Carbamazepine Glucuronide [extracellular space] <-> Carbamazepine Glucuronide [periplasm]

319. Glucuronate transport in via proton symport Carbamazepine Glucuronide, periplasmatic (CBZ_GLCt2pp)
   Carbamazepine Glucuronide [periplasm] + H+ [periplasm] -> Carbamazepine Glucuronide [cytosol] + H+ [cytosol]

320. beta-glucuronidase reaction product export Carbamazepine, periplasmatic (CBZtepp)
   Carbamazepine [cytosol] -> Carbamazepine [periplasm]

321. Carbamazepine diffusion extracellular to periplasm (CBZtex)
   Carbamazepine [extracellular space] <-> Carbamazepine [periplasm]

322. cadmium transport out via ABC system, periplasmatic (CD2abc1pp)
   ATP [cytosol] + Cadmium [cytosol] + H2O [cytosol] -> ADP [cytosol] + Cadmium [periplasm] + H+ [cytosol] + phosphate [cytosol]

323. Cadmium diffusion extracellular to periplasm (CD2tex)
   Cadmium [extracellular space] <-> Cadmium [periplasm]

324. CD6168 Glucuronide diffusion extracellular to periplasm (CD6168_GLCtex)
   CD6168 Glucuronide [extracellular space] <-> CD6168 Glucuronide [periplasm]

325. Glucuronate transport in via proton symport CD6168 Glucuronide, periplasmatic (CD6168_GLCt2pp)
   CD6168 Glucuronide [periplasm] + H+ [periplasm] -> CD6168 Glucuronide [cytosol] + H+ [cytosol]

326. beta-glucuronidase reaction product export CD6168, periplasmatic (CD6168tepp)
   CD6168 [cytosol] -> CD6168 [periplasm]

327. CD6168 diffusion extracellular to periplasm (CD6168tex)
   CD6168 [extracellular space] <-> CD6168 [periplasm]

328. L-cysteinylglycine diffusion extracellular to periplasm (CGLYtex)
   L-cysteinylglycine [extracellular space] <-> L-cysteinylglycine [periplasm]

329. L-cysteinylglycine transport via ABC system, periplasmatic (CGLYabcpp)
   ATP [cytosol] + L-cysteinylglycine [periplasm] + H2O [cytosol] -> ADP [cytosol] + L-cysteinylglycine [cytosol] + H+ [cytosol] + phosphate [cytosol]

330. Chloramphenicol 3-Glucuronide diffusion extracellular to periplasm (CHLPHNCL_GLCtex)
   Chloramphenicol 3-Glucuronide [extracellular space] <-> Chloramphenicol 3-Glucuronide [periplasm]

331. Glucuronate transport in via proton symport Chloramphenicol 3-Glucuronide, periplasmatic (CHLPHNCL_GLCt2pp)
   Chloramphenicol 3-Glucuronide [periplasm] + H+ [periplasm] -> Chloramphenicol 3-Glucuronide [cytosol] + H+ [cytosol]

332. beta-glucuronidase reaction product export Chloramphenicol, periplasmatic (CHLPHNCLtepp)
   Chloramphenicol [cytosol] -> Chloramphenicol [periplasm]

333. Chloramphenicol diffusion extracellular to periplasm (CHLPHNCLtex)
   Chloramphenicol [extracellular space] <-> Chloramphenicol [periplasm]

334. Cholate diffusion extracellular to periplasm (CHOLATEtex)
   Cholate [extracellular space] <-> Cholate [periplasm]

335. Bile acid transport, cholate, periplasmatic (BIACt1pp)
   Cholate [periplasm] + H+ [periplasm] <-> Cholate [cytosol] + H+ [cytosol]

336. Choline diffusion extracellular to periplasm (CHOLtex)
   Choline [extracellular space] <-> Choline [periplasm]

337. choline transport via proton symport, reversible, periplasmatic (CHLt2rpp)
   Choline [periplasm] + H+ [periplasm] <-> Choline [cytosol] + H+ [cytosol]

338. Citrate diffusion extracellular to periplasm (CITtex)
   Citrate [extracellular space] <-> Citrate [periplasm]

339. Citrate transport via succinate antiport, periplasmatic (CITt7pp)
   Citrate [periplasm] + Succinate [cytosol] <-> Citrate [cytosol] + Succinate [periplasm]

340. succinate transport via proton symport (2 H), periplasmatic (SUCCt2_2pp)
   2 H+ [periplasm] + Succinate [periplasm] -> 2 H+ [cytosol] + Succinate [cytosol]

341. Succinate transport via diffusion, periplasmatic (SUCCtpp)
   Succinate [cytosol] <-> Succinate [periplasm]

342. Succintate transport via proton symport (3 H), periplasmatic (SUCCt2_3pp)
   3 H+ [periplasm] + Succinate [periplasm] -> 3 H+ [cytosol] + Succinate [cytosol]

343. Succinate diffusion extracellular to periplasm (SUCCtex)
   Succinate [extracellular space] <-> Succinate [periplasm]

344. iron (III) dicitrate transport via ABC system, periplasmatic (FEDCabcpp)
   ATP [cytosol] + 2 Citrate [periplasm] + Fe3+ [periplasm] + H2O [cytosol] -> ADP [cytosol] + 2 Citrate [cytosol] + Fe3+ [cytosol] + H+ [cytosol] + phosphate [cytosol]

345. Carboxycelecoxib Glucuronide diffusion extracellular to periplasm (CLCXB_C_GLCtex)
   Carboxycelecoxib Glucuronide [extracellular space] <-> Carboxycelecoxib Glucuronide [periplasm]

346. Glucuronate transport in via proton symport Carboxycelecoxib Glucuronide, periplasmatic (CLCXB_C_GLCt2pp)
   Carboxycelecoxib Glucuronide [periplasm] + H+ [periplasm] -> Carboxycelecoxib Glucuronide [cytosol] + H+ [cytosol]

347. beta-glucuronidase reaction product export Carboxycelecoxib, periplasmatic (CLCXB_Ctepp)
   Carboxycelecoxib [cytosol] -> Carboxycelecoxib [periplasm]

348. Carboxycelecoxib diffusion extracellular to periplasm (CLCXB_Ctex)
   Carboxycelecoxib [extracellular space] <-> Carboxycelecoxib [periplasm]

349. Celecoxib Glucuronide diffusion extracellular to periplasm (CLCXB_GLCtex)
   Celecoxib Glucuronide [extracellular space] <-> Celecoxib Glucuronide [periplasm]

350. Glucuronate transport in via proton symport Celecoxib Glucuronide, periplasmatic (CLCXB_GLCt2pp)
   Celecoxib Glucuronide [periplasm] + H+ [periplasm] -> Celecoxib Glucuronide [cytosol] + H+ [cytosol]

351. beta-glucuronidase reaction product export Celecoxib, periplasmatic (CLCXBtepp)
   Celecoxib [cytosol] -> Celecoxib [periplasm]

352. Celecoxib diffusion extracellular to periplasm (CLCXBtex)
   Celecoxib [extracellular space] <-> Celecoxib [periplasm]

353. beta-glucuronidase reaction product export Clopidogrel Carboxylic Acid, periplasmatic (CLOBI_Ctepp)
   Clopidogrel Carboxylic Acid [cytosol] -> Clopidogrel Carboxylic Acid [periplasm]

354. Clopidogrel Carboxylic Acid diffusion extracellular to periplasm (CLOBI_Ctex)
   Clopidogrel Carboxylic Acid [extracellular space] <-> Clopidogrel Carboxylic Acid [periplasm]

355. Clopidogrel Acyl-Beta-D-Glucuronide diffusion extracellular to periplasm (CLOBI_GLCtex)
   Clopidogrel Acyl-Beta-D-Glucuronide [extracellular space] <-> Clopidogrel Acyl-Beta-D-Glucuronide [periplasm]

356. Glucuronate transport in via proton symport Clopidogrel Acyl-Beta-D-Glucuronide, periplasmatic (CLOBI_GLCt2pp)
   Clopidogrel Acyl-Beta-D-Glucuronide [periplasm] + H+ [periplasm] -> Clopidogrel Acyl-Beta-D-Glucuronide [cytosol] + H+ [cytosol]

357. Chloride diffusion extracellular to periplasm (CLtex)
   Chloride [extracellular space] <-> Chloride [periplasm]

358. Major Facilitator(MFS) TCDB:2.A.1.14.6, periplasmatic (r2137pp)
   Chloride [periplasm] <-> Chloride [cytosol]

359. carbon dioxide diffusion extracellular to periplasm (CO2tex)
   CO2 [extracellular space] <-> CO2 [periplasm]

360. CO2 Transporter via Diffusion, periplasmatic (CO2tpp)
   CO2 [periplasm] <-> CO2 [cytosol]

361. Co2+ diffusion extracellular to periplasm (COBALT2tex)
   Co2+ [extracellular space] <-> Co2+ [periplasm]

362. cobalt transport in/out via permease (no H+), periplasmatic (COBALTt5pp)
   Co2+ [cytosol] <-> Co2+ [periplasm]

363. L-Carnitine diffusion extracellular to periplasm (CRNtex)
   L-Carnitine [extracellular space] <-> L-Carnitine [periplasm]

364. Carnitine/butyrobetaine antiporter, periplasmatic (CRNt7pp)
   L-Carnitine [periplasm] + gamma-butyrobetaine [cytosol] <-> L-Carnitine [cytosol] + gamma-butyrobetaine [periplasm]

365. gamma-butyrobetaine diffusion extracellular to periplasm (GBBTNtex)
   gamma-butyrobetaine [extracellular space] <-> gamma-butyrobetaine [periplasm]

366. beta-glucuronidase reaction product export cerivastatin-M1, periplasmatic (CRVSM1tepp)
   cerivastatin-M1 [cytosol] -> cerivastatin-M1 [periplasm]

367. cerivastatin-M1 diffusion extracellular to periplasm (CRVSM1tex)
   cerivastatin-M1 [extracellular space] <-> cerivastatin-M1 [periplasm]

368. beta-glucuronidase reaction product export cerivastatin-M23, periplasmatic (CRVSM23tepp)
   cerivastatin-M23 [cytosol] -> cerivastatin-M23 [periplasm]

369. cerivastatin-M23 diffusion extracellular to periplasm (CRVSM23tex)
   cerivastatin-M23 [extracellular space] <-> cerivastatin-M23 [periplasm]

370. cytosine diffusion extracellular to periplasm (CSNtex)
   cytosine [extracellular space] <-> cytosine [periplasm]

371. cytosine transport in via proton symport, periplasmatic (CSNt2pp)
   cytosine [periplasm] + H+ [periplasm] -> cytosine [cytosol] + H+ [cytosol]

372. crotonobetaine diffusion extracellular to periplasm (CTBTtex)
   crotonobetaine [extracellular space] <-> crotonobetaine [periplasm]